Pathway: Carbon metabolism - Erwinia sp. Ejp617
KEGG pathway erj01200
Organism: Erwinia sp. Ejp617 (Prokaryotes > Bacteria > Enterobacteria > Erwinia)
Projected from a reference pathway through KEGG orthologs, so not all of it need apply to this organism.
Class: Pathway map

Pentose phosphate pathway (Pentose phosphate cycle) (module M00004, complete in this genome):
Step 1: beta-D-Glucose 6-phosphate => D-Glucono-1,5-lactone 6-phosphate. beta-D-Glucose 6-phosphate + NADP+ <=> D-Glucono-1,5-lactone 6-phosphate + NADPH + H+ (R02736, EC 1.1.1.363, 1.1.1.49). Catalysed by glucose-6-phosphate 1-dehydrogenase: zwf (EJP617_31260). Alternatively: beta-D-Glucose 6-phosphate + NAD+ <=> D-Glucono-1,5-lactone 6-phosphate + NADH + H+ (R10907, EC 1.1.1.363). Catalysed by glucose-6-phosphate 1-dehydrogenase: zwf.
Step 2: D-Glucono-1,5-lactone 6-phosphate => 6-Phospho-D-gluconate. D-Glucono-1,5-lactone 6-phosphate + H2O <=> 6-Phospho-D-gluconate (R02035, EC 3.1.1.31). Catalysed by 6-phosphogluconolactonase: pgl (EJP617_23250).
Step 3: 6-Phospho-D-gluconate => D-Ribulose 5-phosphate. 6-Phospho-D-gluconate + NADP+ <=> D-Ribulose 5-phosphate + CO2 + NADPH + H+ (R01528, EC 1.1.1.44). Catalysed by 6-phosphogluconate dehydrogenase: gnd (EJP617_32900). Alternatively: 6-Phospho-D-gluconate + NAD+ <=> D-Ribulose 5-phosphate + CO2 + NADH + H+ (R10221, EC 1.1.1.343). Catalysed by 6-phosphogluconate dehydrogenase: gnd.
Step 4: D-Ribulose 5-phosphate <=> D-Xylulose 5-phosphate (R01529, EC 5.1.3.1). Catalysed by ribulose-phosphate 3-epimerase: rpe (EJP617_09070).
Step 5: From the product of step 3: D-Ribulose 5-phosphate <=> D-Ribose 5-phosphate. D-Ribose 5-phosphate <=> D-Ribulose 5-phosphate (R01056, EC 5.3.1.6). Catalysed by ribose 5-phosphate isomerase A: rpiA (EJP617_17840).
Step 6: D-Ribose 5-phosphate + D-Xylulose 5-phosphate <=> Sedoheptulose 7-phosphate + D-Glyceraldehyde 3-phosphate. Sedoheptulose 7-phosphate + D-Glyceraldehyde 3-phosphate <=> D-Ribose 5-phosphate + D-Xylulose 5-phosphate (R01641, EC 2.2.1.1). Catalysed by transketolase: tktA (EJP617_17680), tktA (EJP617_35590).
Step 7: Sedoheptulose 7-phosphate + D-Glyceraldehyde 3-phosphate <=> D-Erythrose 4-phosphate + D-Fructose 6-phosphate (R08575, EC 2.2.1.2). Catalysed by transaldolase: talB (EJP617_04040), talA (EJP617_35580).
Step 8: D-Erythrose 4-phosphate + D-Xylulose 5-phosphate <=> D-Fructose 6-phosphate + D-Glyceraldehyde 3-phosphate. D-Fructose 6-phosphate + D-Glyceraldehyde 3-phosphate <=> D-Erythrose 4-phosphate + D-Xylulose 5-phosphate (R01067, EC 2.2.1.1). Catalysed by transketolase: tktA.
Step 9: D-Fructose 6-phosphate <=> alpha-D-Glucose 6-phosphate. alpha-D-Glucose 6-phosphate <=> D-Fructose 6-phosphate (R13199, EC 5.3.1.9). Catalysed by glucose-6-phosphate isomerase: pgi (EJP617_08210).
Step 10: alpha-D-Glucose 6-phosphate <=> beta-D-Glucose 6-phosphate (R02739, EC 5.3.1.9). Catalysed by glucose-6-phosphate isomerase: pgi.

Glycolysis (Embden-Meyerhof pathway), glucose => pyruvate (module M00001, complete in this genome):
Step 1: alpha-D-Glucose => alpha-D-Glucose 6-phosphate. ATP + alpha-D-Glucose <=> ADP + alpha-D-Glucose 6-phosphate (R01786, EC 2.7.1.2). Catalysed by glucokinase: glk (EJP617_35250).
Step 2: alpha-D-Glucose 6-phosphate <=> D-Fructose 6-phosphate. Reaction R13199 (pgi), as in step 9 of module M00004.
Step 3: D-Fructose 6-phosphate => D-Fructose 1,6-bisphosphate. ATP + D-Fructose 6-phosphate <=> ADP + D-Fructose 1,6-bisphosphate (R00756, EC 2.7.1.11). Catalysed by 6-phosphofructokinase 1: pfkA (EJP617_12690).
Step 4: D-Fructose 1,6-bisphosphate <=> Glycerone phosphate + D-Glyceraldehyde 3-phosphate (R01068, EC 4.1.2.13). Catalysed by fructose-bisphosphate aldolase, class II: fba (EJP617_17710).
Step 5: Glycerone phosphate <=> D-Glyceraldehyde 3-phosphate. D-Glyceraldehyde 3-phosphate <=> Glycerone phosphate (R01015, EC 5.3.1.1). Catalysed by triosephosphate isomerase (TIM): tpiA (EJP617_12880).
Step 6: D-Glyceraldehyde 3-phosphate <=> 3-Phospho-D-glyceroyl phosphate. D-Glyceraldehyde 3-phosphate + Orthophosphate + NAD+ <=> 3-Phospho-D-glyceroyl phosphate + NADH + H+ (R01061, EC 1.2.1.12). Catalysed by glyceraldehyde 3-phosphate dehydrogenase (phosphorylating): gapA (EJP617_30660).
Step 7: 3-Phospho-D-glyceroyl phosphate <=> 3-Phospho-D-glycerate. ATP + 3-Phospho-D-glycerate <=> ADP + 3-Phospho-D-glyceroyl phosphate (R01512, EC 2.7.2.3). Catalysed by phosphoglycerate kinase: pgk (EJP617_17700).
Step 8: 3-Phospho-D-glycerate <=> 2-Phospho-D-glycerate. 2-Phospho-D-glycerate <=> 3-Phospho-D-glycerate (R01518, EC 5.4.2.11). Catalysed by 2,3-bisphosphoglycerate-dependent phosphoglycerate mutase: gpmA (EJP617_23120); 2,3-bisphosphoglycerate-dependent phosphoglycerate mutase: gpmB (EJP617_04150).
Step 9: 2-Phospho-D-glycerate <=> Phosphoenolpyruvate. 2-Phospho-D-glycerate <=> Phosphoenolpyruvate + H2O (R00658, EC 4.2.1.11). Catalysed by enolase 1/2/3: eno (EJP617_18980).
Step 10: Phosphoenolpyruvate => Pyruvate. ATP + Pyruvate <=> ADP + Phosphoenolpyruvate (R00200, EC 2.7.1.40). Catalysed by pyruvate kinase: pykF (EJP617_28190), pykA (EJP617_31270).

Citrate cycle (TCA cycle, Krebs cycle) (module M00009, complete in this genome):
Step 1: Acetyl-CoA + Oxaloacetate <=> Citrate. Citrate + CoA <=> Acetyl-CoA + H2O + Oxaloacetate (R00351, EC 2.3.3.1). Catalysed by citrate synthase: gltA (EJP617_22860).
Step 2: Citrate => Isocitrate. Citrate <=> cis-Aconitate + H2O (R01325, EC 4.2.1.3). Catalysed by aconitate hydratase: acnA (EJP617_30090); aconitate hydratase 2 / 2-methylisocitrate dehydratase: acnB (EJP617_02760). Then: Isocitrate <=> cis-Aconitate + H2O (R01900, EC 4.2.1.3). Catalysed by aconitate hydratase: acnA; aconitate hydratase 2 / 2-methylisocitrate dehydratase: acnB. Alternatively: Citrate <=> Isocitrate (R01324, EC 4.2.1.3). Catalysed by aconitate hydratase: acnA; aconitate hydratase 2 / 2-methylisocitrate dehydratase: acnB.
Step 3: Isocitrate => 2-Oxoglutarate. Isocitrate + NADP+ <=> Oxalosuccinate + NADPH + H+ (R01899, EC 1.1.1.42). Catalysed by isocitrate dehydrogenase: icdA (EJP617_26360). Then: Oxalosuccinate <=> 2-Oxoglutarate + CO2 (R00268, EC 1.1.1.42). Catalysed by isocitrate dehydrogenase: icdA. Alternatively: Isocitrate + NADP+ <=> 2-Oxoglutarate + CO2 + NADPH + H+ (R00267, EC 1.1.1.42). Catalysed by isocitrate dehydrogenase: icdA.
Step 4: 2-Oxoglutarate + Enzyme N6-(lipoyl)lysine => [Dihydrolipoyllysine-residue succinyltransferase] S-succinyldihydrolipoyllysine. 2-Oxoglutarate + Thiamin diphosphate <=> 3-Carboxy-1-hydroxypropyl-ThPP + CO2 (R00621, EC 1.2.4.2). Catalysed by 2-oxoglutarate dehydrogenase E1 component: sucA (EJP617_22910). Then: 3-Carboxy-1-hydroxypropyl-ThPP + Enzyme N6-(lipoyl)lysine <=> [Dihydrolipoyllysine-residue succinyltransferase] S-succinyldihydrolipoyllysine + Thiamin diphosphate (R03316, EC 1.2.4.2). Catalysed by 2-oxoglutarate dehydrogenase E1 component: sucA. Alternatively: 2-Oxoglutarate + Enzyme N6-(lipoyl)lysine <=> [Dihydrolipoyllysine-residue succinyltransferase] S-succinyldihydrolipoyllysine + CO2 (R01700, EC 1.2.4.2). Catalysed by 2-oxoglutarate dehydrogenase E1 component: sucA.
Step 5: [Dihydrolipoyllysine-residue succinyltransferase] S-succinyldihydrolipoyllysine => Succinyl-CoA + Enzyme N6-(dihydrolipoyl)lysine. Succinyl-CoA + Enzyme N6-(dihydrolipoyl)lysine <=> CoA + [Dihydrolipoyllysine-residue succinyltransferase] S-succinyldihydrolipoyllysine (R02570, EC 2.3.1.61). Catalysed by 2-oxoglutarate dehydrogenase E2 component (dihydrolipoamide succinyltransferase): sucB (EJP617_22920).
Step 6: Enzyme N6-(dihydrolipoyl)lysine => Enzyme N6-(lipoyl)lysine. Enzyme N6-(dihydrolipoyl)lysine + NAD+ <=> Enzyme N6-(lipoyl)lysine + NADH + H+ (R07618, EC 1.8.1.4). Catalysed by dihydrolipoyl dehydrogenase: lpdA (EJP617_03050).
Step 7: Succinyl-CoA <=> Succinate. ATP + Succinate + CoA <=> ADP + Orthophosphate + Succinyl-CoA (R00405, EC 6.2.1.5). Catalysed by succinyl-CoA synthetase alpha subunit: sucD (EJP617_22940); succinyl-CoA synthetase beta subunit: sucC (EJP617_22930).
Step 8: Succinate <=> Fumarate. Quinone + Succinate <=> Hydroquinone + Fumarate (R02164, EC 1.3.5.1). Catalysed by succinate dehydrogenase flavoprotein subunit: sdhA (EJP617_22890); succinate dehydrogenase iron-sulfur subunit: sdhB (EJP617_22900); succinate dehydrogenase cytochrome b subunit: sdhC (EJP617_22870); succinate dehydrogenase membrane anchor subunit: sdhD (EJP617_22880).
Step 9: Fumarate <=> (S)-Malate. (S)-Malate <=> Fumarate + H2O (R01082, EC 4.2.1.2). Catalysed by fumarate hydratase, class I: fumA (EJP617_27080); fumarate hydratase, class II: fumC (EJP617_28690).
Step 10: (S)-Malate => Oxaloacetate. (S)-Malate + NAD+ <=> Oxaloacetate + NADH + H+ (R00342, EC 1.1.1.37). Catalysed by malate dehydrogenase: mdh (EJP617_14710). Alternatively: (S)-Malate + Quinone <=> Oxaloacetate + Hydroquinone (R00361, EC 1.1.5.4). Catalysed by malate dehydrogenase (quinone): mqo (EJP617_12870), mqo (EJP617_29160).

Glycine cleavage system (module M00621, complete in this genome):
Step 1: Glycine + Lipoylprotein <=> [Protein]-S8-aminomethyldihydrolipoyllysine + CO2 (R03425, EC 1.4.4.2). Catalysed by glycine cleavage system P protein (glycine dehydrogenase): gcvP (EJP617_17960).
Step 2: [Protein]-S8-aminomethyldihydrolipoyllysine + Tetrahydrofolate <=> Dihydrolipoylprotein + 5,10-Methylenetetrahydrofolate + Ammonia (R04125, EC 2.1.2.10). Catalysed by glycine cleavage system T protein (aminomethyltransferase): gcvT (EJP617_17940).
Step 3: Dihydrolipoylprotein => Lipoylprotein. Dihydrolipoylprotein + NAD+ <=> Lipoylprotein + NADH + H+ (R03815, EC 1.8.1.4). Catalysed by dihydrolipoyl dehydrogenase: lpdA.
Step 4: From the substrate of step 2: Glycine + Tetrahydrofolate => Ammonia + 5,10-Methylenetetrahydrofolate. Glycine + Tetrahydrofolate + NAD+ <=> 5,10-Methylenetetrahydrofolate + Ammonia + CO2 + NADH + H+ (R01221, EC 1.4.1.27). Catalysed by glycine cleavage system P protein (glycine dehydrogenase): gcvP; dihydrolipoyl dehydrogenase: lpdA; glycine cleavage system T protein (aminomethyltransferase): gcvT; glycine cleavage system H protein: gcvH (EJP617_17950).

Serine biosynthesis, glycerate-3P => serine (module M00020, complete in this genome):
Step 1: 3-Phospho-D-glycerate => 3-Phosphonooxypyruvate. 3-Phospho-D-glycerate + NAD+ <=> 3-Phosphonooxypyruvate + NADH + H+ (R01513, EC 1.1.1.95). Catalysed by D-3-phosphoglycerate dehydrogenase / 2-oxoglutarate reductase: serA (EJP617_17860).
Step 2: 3-Phosphonooxypyruvate => O-Phospho-L-serine. O-Phospho-L-serine + 2-Oxoglutarate <=> 3-Phosphonooxypyruvate + L-Glutamate (R04173, EC 2.6.1.52). Catalysed by phosphoserine aminotransferase: serC (EJP617_24450).
Step 3: O-Phospho-L-serine => L-Serine. O-Phospho-L-serine + H2O <=> L-Serine + Orthophosphate (R00582, EC 3.1.3.3). Catalysed by phosphoserine phosphatase: serB (EJP617_04290).

Cysteine biosynthesis, serine => cysteine (module M00021, complete in this genome):
Step 1: L-Serine => O-Acetyl-L-serine. L-Serine + Acetyl-CoA <=> O-Acetyl-L-serine + CoA (R00586, EC 2.3.1.30). Catalysed by serine O-acetyltransferase: cysE (EJP617_12630).
Step 2: O-Acetyl-L-serine + Hydrogen sulfide => L-Cysteine. O-Acetyl-L-serine + Hydrogen sulfide <=> L-Cysteine + Acetate (R00897, EC 2.5.1.47). Catalysed by cysteine synthase: cysK (EJP617_35410).

Phosphate acetyltransferase-acetate kinase pathway, acetyl-CoA => acetate (module M00579, complete in this genome):
Step 1: Acetyl-CoA <=> Acetyl phosphate. Acetyl-CoA + Orthophosphate <=> CoA + Acetyl phosphate (R00230, EC 2.3.1.8). Catalysed by phosphate acetyltransferase: pta (EJP617_34430).
Step 2: Acetyl phosphate <=> Acetate. ATP + Acetate <=> ADP + Acetyl phosphate (R00315, EC 2.7.2.1). Catalysed by acetate kinase: ackA (EJP617_34420).

Reductive pentose phosphate cycle (Calvin cycle) (module M00165, partly present):
Step 1: CO2 + D-Ribulose 1,5-bisphosphate => 3-Phospho-D-glycerate. Reaction R00024. No gene is listed for this step.
Step 2: 3-Phospho-D-glycerate <=> 3-Phospho-D-glyceroyl phosphate. Reaction R01512 (pgk), as in step 7 of module M00001.
Step 3: 3-Phospho-D-glyceroyl phosphate <=> D-Glyceraldehyde 3-phosphate. Reaction R01061 (gapA), as in step 6 of module M00001.
Step 4: D-Glyceraldehyde 3-phosphate <=> Glycerone phosphate. Reaction R01015 (tpiA), as in step 5 of module M00001.
Step 5: D-Glyceraldehyde 3-phosphate + Glycerone phosphate <=> D-Fructose 1,6-bisphosphate. Reaction R01068 (fba), as in step 4 of module M00001.
Step 6: D-Fructose 1,6-bisphosphate => D-Fructose 6-phosphate. D-Fructose 1,6-bisphosphate + H2O <=> D-Fructose 6-phosphate + Orthophosphate (R00762, EC 3.1.3.11). Catalysed by fructose-1,6-bisphosphatase II: glpX (EJP617_12940); fructose-1,6-bisphosphatase I: fbp (EJP617_05730).
Step 7: D-Fructose 6-phosphate + D-Glyceraldehyde 3-phosphate <=> D-Erythrose 4-phosphate + D-Xylulose 5-phosphate. Reaction R01067 (tktA), as in step 8 of module M00004.
Step 8: D-Erythrose 4-phosphate + Glycerone phosphate => Sedoheptulose 1,7-bisphosphate. Sedoheptulose 1,7-bisphosphate <=> Glycerone phosphate + D-Erythrose 4-phosphate (R01829, EC 4.1.2.13). Catalysed by fructose-bisphosphate aldolase, class II: fba.
Step 9: From the product of step 7: D-Erythrose 4-phosphate + D-Fructose 6-phosphate <=> Sedoheptulose 7-phosphate + D-Glyceraldehyde 3-phosphate. Reaction R08575 (talB, talA), as in step 7 of module M00004.
Step 10: From the product of step 8: Sedoheptulose 1,7-bisphosphate => Sedoheptulose 7-phosphate. Reaction R01845. No gene is listed for this step.
Step 11: Sedoheptulose 7-phosphate + D-Glyceraldehyde 3-phosphate <=> D-Ribose 5-phosphate + D-Xylulose 5-phosphate. Reaction R01641 (tktA), as in step 6 of module M00004.
Step 12: D-Ribose 5-phosphate <=> D-Ribulose 5-phosphate. Reaction R01056 (rpiA), as in step 5 of module M00004.
Step 13: From the product of step 11: D-Xylulose 5-phosphate <=> D-Ribulose 5-phosphate. Reaction R01529 (rpe), as in step 4 of module M00004.
Step 14: D-Ribulose 5-phosphate => D-Ribulose 1,5-bisphosphate. ATP + D-Ribulose 5-phosphate <=> ADP + D-Ribulose 1,5-bisphosphate (R01523, EC 2.7.1.19). Catalysed by phosphoribulokinase: prkB (EJP617_08930).

C4-dicarboxylic acid cycle, phosphoenolpyruvate carboxykinase type (module M00170, partly present):
Step 1: Phosphoenolpyruvate => Oxaloacetate. Orthophosphate + Oxaloacetate <=> H2O + Phosphoenolpyruvate + CO2 (R00345, EC 4.1.1.31). Catalysed by phosphoenolpyruvate carboxylase: ppc (EJP617_13210).
Step 2: Oxaloacetate <=> L-Aspartate. Reaction R00355. No gene is listed for this step.
Step 3: L-Aspartate <=> Oxaloacetate. Reaction R00355. No gene is listed for this step.
Step 4: Oxaloacetate => Phosphoenolpyruvate. ATP + Oxaloacetate <=> ADP + Phosphoenolpyruvate + CO2 (R00341, EC 4.1.1.49). Catalysed by phosphoenolpyruvate carboxykinase (ATP): pckA (EJP617_09220).

Further reactions:
  Acetyl-CoA => Malonyl-CoA. ATP + Acetyl-CoA + HCO3- <=> ADP + Orthophosphate + Malonyl-CoA (R00742, EC 6.4.1.2). Catalysed by acetyl-CoA carboxylase, biotin carboxylase subunit: accC (EJP617_14470); acetyl-CoA carboxylase carboxyl transferase subunit alpha: accA (EJP617_02030); acetyl-CoA carboxylase carboxyl transferase subunit beta: accD (EJP617_34630); acetyl-CoA carboxylase biotin carboxyl carrier protein: accB (EJP617_14480).
  3-Hydroxypropionyl-CoA => Propenoyl-CoA. 3-Hydroxypropionyl-CoA <=> Propenoyl-CoA + H2O (R03045, EC 4.2.1.17). Catalysed by 3-hydroxyacyl-CoA dehydrogenase / enoyl-CoA hydratase / 3-hydroxybutyryl-CoA epimerase: fadJ (EJP617_34880); 3-hydroxyacyl-CoA dehydrogenase / enoyl-CoA hydratase / 3-hydroxybutyryl-CoA epimerase / enoyl-CoA isomerase: fadB (EJP617_14310).
  Crotonoyl-CoA <=> (S)-3-Hydroxybutanoyl-CoA. (S)-3-Hydroxybutanoyl-CoA <=> Crotonoyl-CoA + H2O (R03026, EC 4.2.1.17). Catalysed by 3-hydroxyacyl-CoA dehydrogenase / enoyl-CoA hydratase / 3-hydroxybutyryl-CoA epimerase: fadJ; 3-hydroxyacyl-CoA dehydrogenase / enoyl-CoA hydratase / 3-hydroxybutyryl-CoA epimerase / enoyl-CoA isomerase: fadB.
  (S)-3-Hydroxybutanoyl-CoA <=> Acetoacetyl-CoA. (S)-3-Hydroxybutanoyl-CoA + NAD+ <=> Acetoacetyl-CoA + NADH + H+ (R01975, EC 1.1.1.35). Catalysed by 3-hydroxyacyl-CoA dehydrogenase / enoyl-CoA hydratase / 3-hydroxybutyryl-CoA epimerase: fadJ; 3-hydroxyacyl-CoA dehydrogenase / enoyl-CoA hydratase / 3-hydroxybutyryl-CoA epimerase / enoyl-CoA isomerase: fadB.
  Acetoacetyl-CoA <=> Acetyl-CoA. 2 Acetyl-CoA <=> CoA + Acetoacetyl-CoA (R00238, EC 2.3.1.9). Catalysed by acetyl-CoA C-acetyltransferase: vraB (EJP617_02970).
  Pyruvate => Phosphoenolpyruvate. ATP + Pyruvate + H2O <=> AMP + Phosphoenolpyruvate + Orthophosphate (R00199, EC 2.7.9.2). Catalysed by pyruvate, water dikinase: ppsA (EJP617_28080).
  Hydrogen peroxide => Oxygen. 2 Hydrogen peroxide <=> Oxygen + 2 H2O (R00009, EC 1.11.1.6). Catalysed by catalase: katA (EJP617_29080).
  Glycine => L-Serine. 5,10-Methylenetetrahydrofolate + Glycine + H2O <=> Tetrahydrofolate + L-Serine (R00945, EC 2.1.2.1). Catalysed by glycine hydroxymethyltransferase: glyA (EJP617_00670).
  (S)-Malate <=> Pyruvate. (S)-Malate + NAD+ <=> Pyruvate + CO2 + NADH + H+ (R00214, EC 1.1.1.38). Catalysed by malate dehydrogenase (oxaloacetate-decarboxylating): sfcA (EJP617_33410).
  Acetate => Acetyl-CoA. ATP + Acetate + CoA <=> AMP + Diphosphate + Acetyl-CoA (R00235, EC 6.2.1.1). Catalysed by acetyl-CoA synthetase: acs (EJP617_07610).
  10-Formyltetrahydrofolate => 5,10-Methenyltetrahydrofolate. 5,10-Methenyltetrahydrofolate + H2O <=> 10-Formyltetrahydrofolate + H+ (R01655, EC 3.5.4.9). Catalysed by methylenetetrahydrofolate dehydrogenase (NADP+) / methenyltetrahydrofolate cyclohydrolase: folD (EJP617_21830).
  5,10-Methenyltetrahydrofolate => 5,10-Methylenetetrahydrofolate. 5,10-Methylenetetrahydrofolate + NADP+ <=> 5,10-Methenyltetrahydrofolate + NADPH (R01220, EC 1.5.1.5). Catalysed by methylenetetrahydrofolate dehydrogenase (NADP+) / methenyltetrahydrofolate cyclohydrolase: folD.
  5,10-Methylenetetrahydrofolate => 5-Methyltetrahydrofolate. 5-Methyltetrahydrofolate + NAD+ <=> 5,10-Methylenetetrahydrofolate + NADH + H+ (R07168, EC 1.5.1.54). Catalysed by methylenetetrahydrofolate reductase (NADH): metF (EJP617_13180).
  3-Oxopropanoate => Acetyl-CoA. 3-Oxopropanoate + CoA + NAD+ <=> Acetyl-CoA + CO2 + NADH + H+ (R00705, EC 1.2.1.18, 1.2.1.27). Catalysed by malonate-semialdehyde dehydrogenase (acetylating) / methylmalonate-semialdehyde dehydrogenase: EJP617_09840.
  3-Oxopropanoate => Acetyl-CoA. 3-Oxopropanoate + CoA + NADP+ <=> Acetyl-CoA + CO2 + NADPH + H+ (R00706, EC 1.2.1.18). Catalysed by malonate-semialdehyde dehydrogenase (acetylating) / methylmalonate-semialdehyde dehydrogenase: EJP617_09840.
  2-Dehydro-3-deoxy-D-gluconate => 2-Dehydro-3-deoxy-6-phospho-D-gluconate. ATP + 2-Dehydro-3-deoxy-D-gluconate <=> ADP + 2-Dehydro-3-deoxy-6-phospho-D-gluconate (R01541, EC 2.7.1.45). Catalysed by 2-dehydro-3-deoxygluconokinase: EJP617_11280.
  D-Ribose 5-phosphate <=> 5-Phospho-alpha-D-ribose 1-diphosphate. ATP + D-Ribose 5-phosphate <=> AMP + 5-Phospho-alpha-D-ribose 1-diphosphate (R01049, EC 2.7.6.1). Catalysed by ribose-phosphate pyrophosphokinase: prsA (EJP617_27470).
  2-Oxoglutarate <=> L-Glutamate. L-Glutamate + NADP+ + H2O <=> 2-Oxoglutarate + Ammonia + NADPH + H+ (R00248, EC 1.4.1.3). Catalysed by glutamate dehydrogenase (NAD(P)+): gdhA (EJP617_28910).
  (Z)-But-2-ene-1,2,3-tricarboxylate <=> (2S,3R)-3-Hydroxybutane-1,2,3-tricarboxylate. (2S,3R)-3-Hydroxybutane-1,2,3-tricarboxylate <=> (Z)-But-2-ene-1,2,3-tricarboxylate + H2O (R04425, EC 4.2.1.99). Catalysed by aconitate hydratase 2 / 2-methylisocitrate dehydratase: acnB; aconitate hydratase A / 2-methylisocitrate dehydratase: acnA.
  Pyruvate => Acetyl-CoA. Pyruvate + CoA + NAD+ <=> Acetyl-CoA + CO2 + NADH + H+ (R00209, EC 1.2.1.104). Catalysed by pyruvate dehydrogenase E1 component: aceE (EJP617_03070); dihydrolipoyl dehydrogenase: lpdA; pyruvate dehydrogenase E2 component (dihydrolipoyllysine-residue acetyltransferase): aceF (EJP617_03060).
  Crotonoyl-CoA => Butanoyl-CoA. Butanoyl-CoA + NAD+ <=> Crotonoyl-CoA + NADH + H+ (R01171, EC 1.3.1.44). Catalysed by enoyl-[acyl-carrier protein] reductase / trans-2-enoyl-CoA reductase (NAD+): EJP617_28920.
  2-Oxoglutarate => Succinyl-CoA. 2-Oxoglutarate + CoA + NAD+ <=> Succinyl-CoA + CO2 + NADH + H+ (R08549, EC 1.2.1.105). Catalysed by 2-oxoglutarate dehydrogenase E1 component: sucA; dihydrolipoyl dehydrogenase: lpdA; 2-oxoglutarate dehydrogenase E2 component (dihydrolipoamide succinyltransferase): sucB.
  alpha-D-Glucose 6-phosphate <=> beta-D-Fructose 6-phosphate (R02740, EC 5.3.1.9). Catalysed by glucose-6-phosphate isomerase: pgi.
  L-Serine => Ammonia + Pyruvate. L-Serine <=> Pyruvate + Ammonia (R00220, EC 4.3.1.17, 4.3.1.19). Catalysed by L-serine dehydratase: sdaA (EJP617_30950); threonine dehydratase: ilvA (EJP617_13730).
  D-Gluconic acid => 6-Phospho-D-gluconate. ATP + D-Gluconic acid <=> ADP + 6-Phospho-D-gluconate (R01737, EC 2.7.1.12). Catalysed by gluconokinase: gntK (EJP617_09490).
  Formaldehyde => Formate. S-Formylglutathione + H2O <=> Formate + Glutathione (R00527, EC 3.1.2.12). Catalysed by S-formylglutathione hydrolase: yeiG (EJP617_33520).
  Formaldehyde => Formate. S-(Hydroxymethyl)glutathione + NAD+ <=> S-Formylglutathione + NADH + H+ (R06983, EC 1.1.1.284). Catalysed by S-(hydroxymethyl)glutathione dehydrogenase / alcohol dehydrogenase: adhC (EJP617_33510).
  Links beta-D-Glucose and D-Glucono-1,5-lactone. beta-D-Glucose + NAD+ <=> D-Glucono-1,5-lactone + NADH + H+ (R01520, EC 1.1.1.47). Catalysed by glucose 1-dehydrogenase: gdh (EJP617_07310).
  D-Glucono-1,5-lactone => D-Gluconic acid. D-Glucono-1,5-lactone + H2O <=> D-Gluconic acid (R01519, EC 3.1.1.17). Catalysed by gluconolactonase: gnl (EJP617_10490).
  Links beta-D-Glucose and D-Glucono-1,5-lactone. beta-D-Glucose + NADP+ <=> D-Glucono-1,5-lactone + NADPH + H+ (R01521, EC 1.1.1.47). Catalysed by glucose 1-dehydrogenase: gdh.

Modules complete in this genome:
  Serine biosynthesis, glycerate-3P => serine (M00020)
  Cysteine biosynthesis, serine => cysteine (M00021)
  Citrate cycle, first carbon oxidation, oxaloacetate => 2-oxoglutarate (M00010)
  Citrate cycle, second carbon oxidation, 2-oxoglutarate => oxaloacetate (M00011)
  Glycolysis, core module involving three-carbon compounds (M00002)
  Pentose phosphate pathway (Pentose phosphate cycle) (M00004)
  PRPP biosynthesis, ribose-5P => PRPP (M00005)
  Pentose phosphate pathway, oxidative phase, glucose-6P => ribulose-5P (M00006)
  Glycolysis (Embden-Meyerhof pathway), glucose => pyruvate (M00001)
  Pentose phosphate pathway, non-oxidative phase, fructose-6P => ribose-5P (M00007)
  Citrate cycle (TCA cycle, Krebs cycle) (M00009)
  Glycine cleavage system (M00621)
  Phosphate acetyltransferase-acetate kinase pathway, acetyl-CoA => acetate (M00579)
  CAM (Crassulacean acid metabolism), dark (M00168)
  Pyruvate oxidation, pyruvate => acetyl-CoA (M00307)
